Cardiolipin Biosynthesis CL(a-13:0/i-21:0/i-20:0/18:2(9Z,11Z)) (SMP0048405, PW049311)

Organism: Homo sapiens
Category: Disease

Steps:
1. NADH + Dihydroxyacetone phosphate + Hydrogen Ion => NAD + Glycerol 3-phosphate; catalyst: Glycerol-3-phosphate dehydrogenase [NAD(+)], cytoplasmic (GPD1)
2. Anteisotridecanoyl-CoA + Glycerol 3-phosphate => Coenzyme A + LPA(a-13:0/0:0); catalyst: Glycerol-3-phosphate acyltransferase 1, mitochondrial (GPAM)
3. Isoheneicosanoyl-CoA + LPA(a-13:0/0:0) => Coenzyme A + PA(a-13:0/i-21:0); catalyst: 1-acyl-sn-glycerol-3-phosphate acyltransferase epsilon (AGPAT5)
4. Cytidine triphosphate + PA(a-13:0/i-21:0) => CDP-DG(a-13:0/i-21:0) + Pyrophosphate; catalyst: Phosphatidate cytidylyltransferase 2 (CDS2); EC 2.7.7.41
5. CDP-DG(a-13:0/i-21:0) + Glycerol 3-phosphate => Cytidine monophosphate + PGP(a-13:0/i-21:0); catalyst: CDP-diacylglycerol--glycerol-3-phosphate 3-phosphatidyltransferase, mitochondrial (PGS1); EC 2.7.8.5
6. PGP(a-13:0/i-21:0) + Water => PG(a-13:0/i-21:0) + Phosphate; catalyst: Phosphatidylglycerophosphatase and protein-tyrosine phosphatase 1 (PTPMT1)
7. PG(a-13:0/i-21:0) + CDP-DG(i-20:0/18:2(9Z,11Z)) => Cytidine monophosphate + CL(a-13:0/i-21:0/i-20:0/18:2(9Z,11Z)); catalyst: Cardiolipin synthase (CRLS1)

Linked pathways:
Glycolysis via Dihydroxyacetone phosphate

Proteins:
Phosphatidate cytidylyltransferase 2 (CDS2, O95674); Cardiolipin synthase (CRLS1, Q9UJA2); CDP-diacylglycerol--glycerol-3-phosphate 3-phosphatidyltransferase, mitochondrial (PGS1, Q32NB8); Glycerol-3-phosphate acyltransferase 1, mitochondrial (GPAM, Q9HCL2); Glycerol-3-phosphate dehydrogenase [NAD(+)], cytoplasmic (GPD1, P21695); Phosphatidylglycerophosphatase and protein-tyrosine phosphatase 1 (PTPMT1, Q8WUK0); 1-acyl-sn-glycerol-3-phosphate acyltransferase epsilon (AGPAT5, Q9NUQ2)

Metabolites:
Anteisotridecanoyl-CoA; CDP-DG(a-13:0/i-21:0); CDP-DG(i-20:0/18:2(9Z,11Z)); CL(a-13:0/i-21:0/i-20:0/18:2(9Z,11Z)); Coenzyme A; Cytidine monophosphate; Cytidine triphosphate; Dihydroxyacetone phosphate; Glycerol 3-phosphate; Hydrogen Ion; Isoheneicosanoyl-CoA; LPA(a-13:0/0:0); NAD; NADH; PA(a-13:0/i-21:0); PG(a-13:0/i-21:0); PGP(a-13:0/i-21:0); Phosphate; Pyrophosphate; Water

Summary:
Cardiolipin (CL) is an important component of the inner mitochondrial membrane where it constitutes about 20% of the total lipid composition. It is essential for the optimal function of numerous enzymes that are involved in mitochondrial energy metabolism. (Wikipedia) Cardiolipin biosynthesis occurs mainly in the mitochondria, but there also exists an alternative synthesis route for CDP-diacylglycerol that takes place in the endoplasmic reticulum. This second route may supplement this pathway. All membrane-localized enzymes are coloured dark green in the image. First, dihydroxyacetone phosphate (or glycerone phosphate) from glycolysis is used by the cytosolic enzyme glycerol-3-phosphate dehydrogenase [NAD(+)] to synthesize sn-glycerol 3-phosphate. Second, the mitochondrial outer membrane enzyme glycerol-3-phosphate acyltransferase esterifies an acyl-group to the sn-1 position of sn-glycerol 3-phosphate to form 1-acyl-sn-glycerol 3-phosphate (lysophosphatidic acid or LPA). Third, the enzyme 1-acyl-sn-glycerol-3-phosphate acyltransferase converts LPA into phosphatidic acid (PA or 1,2-diacyl-sn-glycerol 3-phosphate) by esterifying an acyl-group to the sn-2 position of the glycerol backbone. PA is then transferred to the inner mitochondrial membrane to continue cardiolipin synthesis. Fourth, magnesium-dependent phosphatidate cytidylyltransferase catalyzes the conversion of PA into CDP-diacylglycerol. Fifth, CDP-diacylglycerol--glycerol-3-phosphate 3-phosphatidyltransferase synthesizes phosphatidylglycerophosphate (PGP). Sixth, phosphatidylglycerophosphatase and protein-tyrosine phosphatase dephosphorylates PGP to form phosphatidylglycerol (PG). Last, cardiolipin synthase catalyzes the synthesis of cardiolipin by transferring a phosphatidyl group from a second CDP-diacylglycerol to PG. It requires a divalent metal cation cofactor. Newly synthesized cardiolipins undergo remodeling, a process carried out by the enzyme tafazzin. A mutated tafazzin gene disrupts this post-synthetic remodeling and causes Barth syndrome (BTHS), an X-linked human disease (PMID: 16973164). BTHS patients seem to lack acyl specificity and consequently, many potential cardiolipin species can exist (PMID: 16226238).

References:
PMID 16678169, PMID 21173190, PMID 22409430, PMID 18238778, PMID 16460752, PMID 24549054, PMID 7772607, PMID 14702039, PMID 17974005